mixed acid fermentation in Pseudomonas putida KT2440
Subsystem of RA8 (SystemsBioinformatics/pub-data), a genome-scale metabolic model of Pseudomonas putida KT2440. It holds 12 reactions and 18 genes.

reaction | equation | compartment | EC | gene rule | PMID
phosphotransacetylase;phosphate acetyltransferase | acetyl-CoA + phosphate <-> acetyl phosphate + coenzyme A | system | 2.3.1.8 | PP_0774 | -
acetate kinase | acetate + ATP <-> acetyl phosphate + ADP | system | 2.7.2.1 | PP_1457 | -
malate dehydrogenase;malate dehydrogenase (NAD);malate dehydrogenase (NAD-linked) | (S)-malate + NAD+ <-> NADH + oxaloacetate + H+ | system | 1.1.1.37 | PP_0654 | -
citrate synthase; | acetyl-CoA + oxaloacetate + H2O -> citrate + coenzyme A + H+ | system | 2.3.3.16, 2.3.3.1 | PP_4194 | -
aconitase;citrate hydro-lyase (cis-aconitate-forming);aconitate hydratase;citrate dehydratase;Cytoplasmic aconitate hydratase | citrate <-> cis-aconitate + H2O | system | - | PP_2112 or PP_2336 or PP_2339 | -
aconitate hydratase;D-threo-isocitrate hydro-lyase (cis-aconitate-forming);aconitase | cis-aconitate + H2O <-> D-threo-isocitrate | system | - | PP_2112 or PP_2336 or PP_2339 | -
isocitrate dehydrogenase;NADP-dependent isocitrate dehydrogenase;NADP+-dependent isocitrate dehydrogenase | NADP+ + D-threo-isocitrate <-> 2-oxoglutarate + CO2 + NADPH | system | 1.1.1.42 | PP_4012 | -
phosphoenolpyruvate carboxylase | hydrogencarbonate + phosphoenolpyruvate -> oxaloacetate + phosphate | system | 4.1.1.31 | PP_1505 | -
pyruvate kinase | ADP + phosphoenolpyruvate + H+ -> ATP + pyruvate | system | 2.7.1.40 | PP_1362 or PP_4301 | -
D-lactate dehydrogenase | NADH + H+ + pyruvate -> (R)-lactate + NAD+ | system | 1.1.1.28 | PP_1649 or PP_3225 | -
fumarase;fumarase B;fumarate hydratase;fumarase C;;fumarase A | (S)-malate <-> fumarate + H2O | system | 4.2.1.2 | PP_0897 or PP_0944 or PP_1755 | -
alcohol dehydrogenase;ethanol dehydrogenase;NAD-dependent alcohol dehydrogenase;ethanol:NAD+ oxidoreductase | ethanol + NAD+ <-> acetaldehyde + NADH + H+ | system | 1.1.1.1 | PP_3839 or PP_4760 | -